KBase model GCF_000063505.1: genome-scale metabolic model of Synechococcus sp. WH 7803

The model has 933 reactions, 901 metabolites and 569 genes. Metabolites by compartment: cytosol 847, extracellular space 54.
The model file names no subsystems; reactions are grouped by the subsystem or pathway that their identifiers have in BiGG, VMH, KEGG or MetaCyc, so a group may be only a fragment of its pathway.

Subsystems (reactions, genes):
- Reactions with no subsystem: 197, 161
- Exchange and demand reactions: 57, 0
- Porphyrin and chlorophyll metabolism: 44, 37
- Transport: 39, 26
- Glycerophospholipid metabolism: 38, 6
- Pyrimidine metabolism: 34, 23
- Purine metabolism: 34, 23
- Fatty acid biosynthesis: 29, 9
- Cysteine and methionine metabolism: 22, 20
- Glycolysis / Gluconeogenesis: 20, 25
- Phenylalanine, tyrosine and tryptophan biosynthesis: 19, 17
- Lipopolysaccharide biosynthesis: 18, 8
- Folate biosynthesis: 16, 14
- Arginine and proline metabolism: 16, 13
- Ubiquinone and other terpenoid-quinone biosynthesis: 16, 12
- Glycine, serine and threonine metabolism: 15, 17
- Pentose phosphate pathway: 13, 13
- Terpenoid backbone biosynthesis: 12, 8
- Amino sugar and nucleotide sugar metabolism: 12, 11
- Pantothenate and CoA biosynthesis: 11, 6
- Histidine metabolism: 11, 11
- Alanine, aspartate and glutamate metabolism: 11, 12
- Oxidative Phosphorylation: 10, 13
- Lipopolysaccharide Biosynthesis / Recycling: 10, 0
- Riboflavin metabolism: 9, 6
- Nicotinate and nicotinamide metabolism: 9, 11
- Valine, leucine and isoleucine biosynthesis: 9, 7
- Glyoxylate and dicarboxylate metabolism: 9, 8
- Transport, Inner Membrane: 8, 5
- Peptidoglycan biosynthesis: 7, 4
- Vitamin B6 metabolism: 7, 6
- Lysine biosynthesis: 7, 4
- Cofactor and Prosthetic Group Biosynthesis: 6, 9
- Inorganic Ion Transport and Metabolism: 6, 11
- Streptomycin biosynthesis: 6, 7
- Citrate cycle (TCA cycle): 6, 4
- One carbon pool by folate: 6, 3
- Carbon fixation in photosynthetic organisms: 6, 8
- Glutathione metabolism: 5, 8
- Pyruvate metabolism: 5, 5
- Fructose and mannose metabolism: 5, 7
- Thiamine metabolism: 5, 4
- Starch and sucrose metabolism: 5, 3
- Nitrogen metabolism: 5, 4
- Valine, leucine and isoleucine degradation: 5, 2
- Glycerolipid metabolism: 4, 5
- Propanoate metabolism: 4, 2
- Alternate Carbon Metabolism: 4, 4
- D-Glutamine and D-glutamate metabolism: 3, 3
- Biotin metabolism: 3, 3
- beta-Alanine metabolism: 3, 1
- Phenylalanine metabolism: 2, 2
- Inositol phosphate metabolism: 2, 1
- Transport, extracellular: 2, 2
- Methane metabolism: 2, 3
- Aminobenzoate degradation: 2, 5
- superpathway of chorismate metabolism: 2, 1
- Lipid A-core biosynthesis (E. coli K-12): 2, 2
- adenosylcobalamin biosynthesis II (aerobic): 2, 1
- D-Alanine metabolism: 2, 1
- long-chain fatty acid activation: 2, 1
- Pentose and glucuronate interconversions: 1, 1
- superpathway of (Kdo)2-lipid A biosynthesis: 1, 1
- (aminomethyl)phosphonate degradation: 1, 2
- Cysteine Metabolism: 1, 2
- Taurine and hypotaurine metabolism: 1, 1
- Transport, Vacuolar: 1, 0
- Purine and Pyrimidine Biosynthesis: 1, 1
- poly(ribitol phosphate) wall teichoic acid biosynthesis I (B. subtilis): 1, 1
- Cyanoamino acid metabolism: 1, 1
- catechol degradation to beta-ketoadipate: 1, 1
- Teichoic acid biosynthesis: 1, 1
- superpathway of phospholipid biosynthesis I (bacteria): 1, 2
- Peptidoglycan Metabolism: 1, 1
- Lipoic acid metabolism: 1, 1
- superoxide radicals degradation: 1, 2
- TCA cycle VII (acetate-producers): 1, 1
- Lysine degradation: 1, 0
- Galactose metabolism: 1, 1
- Oxidoreduction of electron transfer metabolites: 1, 6
- rubber biosynthesis: 1, 1
- Alanine and Aspartate Metabolism: 1, 1
- Citric Acid Cycle: 1, 1
- heterolactic fermentation: 1, 1
- ATP biosynthesis: 1, 6
- Butanoate metabolism: 1, 1
- aerobic respiration I (cytochrome c): 1, 2
- ophiobolin F biosynthesis: 1, 1
- enterobacterial common antigen biosynthesis: 1, 1
- Quinone Biosynthesis: 1, 1
- Selenocompound metabolism: 1, 1
- Methionine and cysteine metabolism: 1, 1
- Channel-type facilitator: 1, 2
- Styrene degradation: 1, 1
- trehalose biosynthesis I: 1, 1
- Nucleotide Metabolism: 1, 1
- arsenic detoxification (mammals): 1, 1
- superpathway of histidine, purine, and pyrimidine biosynthesis: 1, 1
- Transport, Outer Membrane Porin: 1, 2
- Tryptophan metabolism: 1, 1
- pyruvate fermentation to ethanol II: 1, 1
- superpathway of purine nucleotides de novo biosynthesis II: 1, 1
- pentose phosphate pathway (oxidative branch) I: 1, 1
- Fatty acid activation: 1, 1
- Lipids: 1, 0
- superpathway of cytosolic glycolysis (plants), pyruvate dehydrogenase and TCA cycle: 1, 0
- Fatty acid synthesis: 1, 0
- Sulfur metabolism: 1, 0
- L-lysine biosynthesis I: 1, 0
- L-leucine degradation I: 1, 0
- L-isoleucine degradation I: 1, 0
- Valine, leucine, and isoleucine metabolism: 1, 0
- Toluene degradation: 1, 0

Biomass reaction GramNegativeBiomass auto biomass: 35.5403 H2O + 40.1102 ATP + 0.00309647 NAD + 0.00309647 NADP + 0.00309647 CoA + 0.00309647 FAD + 0.00309647 Pyridoxal phosphate + 0.00309647 S-Adenosyl-L-methionine + 0.219088 L-Glutamate + 0.00309647 Heme + 0.00309647 Mn2+ + 0.50987 Glycine + 0.00309647 Zn2+ + 0.427934 L-Alanine + 0.135407 GTP + 0.285438 L-Lysine + 0.200831 L-Aspartate + 0.00309647 GSH + 0.00309647 Sulfate + 0.246697 L-Arginine + 0.0841036 CTP + 0.219088 L-Glutamine + 0.179456 L-Serine + 0.00309647 TPP + 0.00309647 Cu2+ + 0.127801 L-Methionine + 0.0908319 UTP + 0.00309647 Ca2+ + 0.0472019 L-Tryptophan + 0.154519 L-Phenylalanine + 0.120677 L-Tyrosine + 0.0761465 L-Cysteine + 0.00309647 Tetrahydrofolate + 0.00309647 Cl- + 0.375389 L-Leucine + 0.0127511 dATP + 0.00309647 Putrescine + 0.0792636 L-Histidine + 0.184355 L-Proline + 0.200831 L-Asparagine + 0.00309647 Co2+ + 0.352233 L-Valine + 0.211073 L-Threonine + 0.00309647 Calomide + 0.00309647 10-Formyltetrahydrofolate + 0.00309647 K+ + 0.00309647 Riboflavin + 0.0192869 dGTP + 0.00309647 Mg + 0.00309647 Spermidine + 0.241799 L-Isoleucine + 0.00309647 5-Methyltetrahydrofolate + 0.0192869 dCTP + 0.0127511 TTP + 0.00309647 Siroheme + 0.0250106 Bactoprenyl diphosphate + 0.00309647 Fe2+ + 0.00309647 fe3 + 0.00309647 ACP + 0.00309647 2-Demethylmenaquinone 8 + 0.0250106 core oligosaccharide lipid A + 0.00309647 Menaquinone 8 + 0.010648 phosphatidylethanolamine dioctadecanoyl + 0.010648 Phosphatidylglycerol dioctadecanoyl + 0.00309647 Ubiquinone-8 + 0.0250106 Peptidoglycan polymer (n subunits) + 0.010648 Diisoheptadecanoylphosphatidylethanolamine + 0.010648 Dianteisoheptadecanoylphosphatidylethanolamine + 0.010648 Diisoheptadecanoylphosphatidylglycerol + 0.010648 Dianteisoheptadecanoylphosphatidylglycerol + 0.010648 Stearoylcardiolipin (B. subtilis) + 0.010648 Isoheptadecanoylcardiolipin (B. subtilis) + 0.010648 Anteisoheptadecanoylcardiolipin (B. subtilis) + Protein biosynthesis + DNA replication + RNA transcription => 40 ADP + 39.9969 Phosphate + 0.484594 PPi + 40 H+ + 0.00309647 Dimethylbenzimidazole + 0.00309647 Cobinamide + Biomass + 0.00309647 apo-ACP + 0.0250106 Peptidoglycan polymer (n-1 subunits)